Path2Models BMID000000141426: Citrate cycle (TCA cycle)
Organism: Shewanella denitrificans (strain OS217 / ATCC BAA-1090 / DSM 15013)
25 reactions and 38 genes.
The model assigns no subsystems; reactions are grouped by the KEGG pathway of their KEGG reaction, so a group may be only a fragment of its pathway. Arrows are two-way because the pipeline did not curate directions.

- H(+) + oxalatosuccinate(3-) <=> CO(2) + 2-oxoglutarate in the intracellular. oxalosuccinate carboxy-lyase (2-oxoglutarate-forming) (EC 1.1.1.41, 1.1.1.42, 4.1.1.-), encoded by Sden_1831 or Sden_2561 or MetaCyc_GHKQ_1898_MONOMER.
- 2 H(+) + 2-oxoglutarate + Thiamine diphosphate <=> CO(2) + 3-Carboxy-1-hydroxypropyl-ThPP in the intracellular. R00621 (EC 1.2.4.2), encoded by Sden_2183 or Sden_2182 or Sden_3381.
- [Dihydrolipoyllysine-residue succinyltransferase] S-succinyldihydrolipoyllysine + Thiamine diphosphate <=> 3-Carboxy-1-hydroxypropyl-ThPP + Enzyme N6-(lipoyl)lysine in the intracellular. R03316 (EC 1.2.4.2), encoded by Sden_2183 or Sden_2182 or Sden_3381.
- H(+) + [Dihydrolipoyllysine-residue acetyltransferase] S-acetyldihydrolipoyllysine + Thiamine diphosphate <=> 2-Hydroxyethyl-ThPP + Enzyme N6-(lipoyl)lysine in the intracellular. R03270 (EC 1.2.4.1), encoded by Sden_3383 or Sden_3381 or Sden_3382.
- H(+) + H(+) + pyruvate + Thiamine diphosphate <=> CO(2) + 2-Hydroxyethyl-ThPP in the intracellular. pyruvate:thiamin diphosphate acetaldehydetransferase (decarboxylating) (EC 1.2.4.1, 2.2.1.6, 4.1.1.1), encoded by Sden_3383 or Sden_2122 or Sden_2123 or Sden_3413 or Sden_3414 or Sden_3381 or Sden_3382 or MetaCyc_GHKQ_3496_MONOMER.
- CO(2) + ADP + phosphoenolpyruvate <=> ATP + oxaloacetate in the intracellular. ATP:oxaloacetate carboxy-lyase (transphosphorylating;phosphoenolpyruvate-forming) (EC 4.1.1.49), encoded by Sden_0117 or Sden_0248 or MetaCyc_GHKQ_120_MONOMER.
- H2O + acetyl-CoA(4-) + oxaloacetate <=> H(+) + CoA + citrate in the intracellular. acetyl-CoA:oxaloacetate C-acetyltransferase (thioester-hydrolysing) (EC 2.3.3.1, 2.3.3.3, 4.1.3.7), encoded by Sden_2189 or MetaCyc_GHKQ_2265_MONOMER.
- H2O + cis-aconitate(3-) <=> citrate in the intracellular. citrate hydro-lyase (cis-aconitate-forming) (EC 4.2.1.3, 4.2.1.4), encoded by Sden_1666 or Sden_3377 or MetaCyc_GHKQ_1726_MONOMER or MetaCyc_GHKQ_3490_MONOMER.
- CoA + citrate + ATP <=> acetyl-CoA(4-) + oxaloacetate + ADP + phosphate in the intracellular. acetyl-CoA:oxaloacetate C-acetyltransferase [(pro-S)-carboxymethyl-forming, ADP-phosphorylating] (EC 2.3.3.8, 4.1.3.6), encoded by Sden_2189.
- dihydrolipoylprotein + acetyl-CoA(4-) <=> CoA + [Dihydrolipoyllysine-residue acetyltransferase] S-acetyldihydrolipoyllysine in the intracellular. acetyl-CoA:enzyme N6-(dihydrolipoyl)lysine S-acetyltransferase (EC 2.3.1.12), encoded by Sden_3382 or Sden_3381 or Sden_3383.
- H(+) + CO(2) + reduced ferredoxin + acetyl-CoA(4-) <=> CoA + oxidized ferredoxin + pyruvate in the intracellular. pyruvate:ferredoxin 2-oxidoreductase (CoA-acetylating) (EC 1.2.7.-, 1.2.7.1), encoded by Sden_2406 or Sden_3381 or Sden_3382 or Sden_3383.
- 2 H(+) + CO(2) + 2 reduced ferredoxin + succinyl-CoA(5-) <=> CoA + 2 oxidized ferredoxin + 2-oxoglutarate in the intracellular. 2-oxoglutarate:ferredoxin oxidoreductase (decarboxylating) (EC 1.2.7.3), encoded by Sden_2182 or Sden_2183 or Sden_3381.
- NAD(+) + isocitrate(3-) <=> NADH(2-) + CO(2) + 2-oxoglutarate in the intracellular. Isocitrate:NAD+ oxidoreductase (decarboxylating) (EC 1.1.1.286, 1.1.1.41), encoded by Sden_2561 or Sden_1831.
- H(+) + oxaloacetate + GTP <=> CO(2) + GDP(2-) + phosphoenolpyruvate in the intracellular. GTP:oxaloacetate carboxy-lyase (adding GTP;phosphoenolpyruvate-forming) (EC 4.1.1.32), encoded by Sden_0117 or Sden_0248.
- H(+) + CO(2) + phosphoenolpyruvate + IDP <=> ITP(3-) + oxaloacetate in the intracellular. ITP:oxaloacetate carboxy-lyase (adding ITP; phosphoenolpyruvate-forming) (EC 4.1.1.32, 4.1.1.49), encoded by Sden_0117 or Sden_0248.
- H(+) + phosphate + IDP + succinyl-CoA(5-) <=> CoA + succinate(2-) + ITP(3-) in the intracellular. Succinate:CoA ligase (IDP-forming) (EC 6.2.1.4), encoded by Sden_2180 or Sden_2181.
- ADP + phosphate + succinyl-CoA(5-) <=> CoA + succinate(2-) + ATP in the intracellular. Succinate:CoA ligase (ADP-forming) (EC 6.2.1.4, 6.2.1.5), encoded by Sden_2180 or Sden_2181.
- H(+) + CoA + succinate(2-) + GTP <=> GDP(2-) + phosphate + succinyl-CoA(5-) in the intracellular. Succinate:CoA ligase (GDP-forming) (EC 6.2.1.4), encoded by Sden_2180 or Sden_2181.
- dihydrolipoylprotein + succinyl-CoA(5-) <=> CoA + [Dihydrolipoyllysine-residue succinyltransferase] S-succinyldihydrolipoyllysine in the intracellular. succinyl-CoA:enzyme N6-(dihydrolipoyl)lysine S-succinyltransferase (EC 2.3.1.61), encoded by Sden_2182 or Sden_2183 or Sden_3381.
- succinate(2-) + Ubiquinone <=> Ubiquinol + fumarate(2-) in the intracellular. Succinate:ubiquinone oxidoreductase (EC 1.3.5.1), encoded by Sden_2184 or Sden_2185 or Sden_2186 or Sden_2187.
- H2O + fumarate(2-) <=> (S)-malate in the intracellular. (S)-malate hydro-lyase (fumarate-forming) (EC 4.2.1.2), encoded by Sden_1650 or Sden_1912 or MetaCyc_GHKQ_1709_MONOMER.
- H(+) + NADH(2-) + oxaloacetate <=> NAD(+) + (S)-malate in the intracellular. (S)-malate:NAD+ oxidoreductase (EC 1.1.1.299, 1.1.1.37, 1.1.1.38), encoded by Sden_0826 or MetaCyc_GHKQ_858_MONOMER.
- H(+) + NADH(2-) + Enzyme N6-(lipoyl)lysine <=> dihydrolipoylprotein + NAD(+) in the intracellular. enzyme N6-(dihydrolipoyl)lysine:NAD+ oxidoreductase (EC 1.8.1.4), encoded by Sden_3381 or Sden_2182 or Sden_2183 or Sden_1786 or Sden_1787 or Sden_1788 or Sden_3017 or Sden_3382 or Sden_3383.
- H(+) + oxalatosuccinate(3-) + NADPH <=> NADP(+) + isocitrate(3-) in the intracellular. Isocitrate:NADP+ oxidoreductase (EC 1.1.1.42), encoded by Sden_1831 or Sden_2561.
- H2O + cis-aconitate(3-) <=> isocitrate(3-) in the intracellular. isocitrate hydro-lyase (cis-aconitate-forming) (EC 4.2.1.3), encoded by Sden_1666 or Sden_3377.

Genes: Sden_3383, Sden_2122, Sden_2123, Sden_3413, Sden_3414, Sden_3381, Sden_3382, MetaCyc_GHKQ_3496_MONOMER, Sden_2182, Sden_2183, Sden_1786, Sden_1787, Sden_1788, Sden_3017, Sden_0117, Sden_0248, MetaCyc_GHKQ_120_MONOMER, Sden_2180, Sden_2181, Sden_1831, Sden_2561, MetaCyc_GHKQ_1898_MONOMER, Sden_1650, Sden_1912, MetaCyc_GHKQ_1709_MONOMER, Sden_1666, Sden_3377, MetaCyc_GHKQ_1726_MONOMER, MetaCyc_GHKQ_3490_MONOMER, Sden_2189, MetaCyc_GHKQ_2265_MONOMER, Sden_0826, MetaCyc_GHKQ_858_MONOMER, Sden_2406, Sden_2184, Sden_2185, Sden_2186, Sden_2187